Tryptophan metabolism in Lactiplantibacillus plantarum
Subsystem of Lactobacillus plantarum strain RI-208 (Tjmoutinho/Lactobacillus), a genome-scale metabolic model of Lactiplantibacillus plantarum. It holds 3 reactions and 2 genes.
The model file names no subsystems; reactions are grouped by the subsystem or pathway that their identifiers have in BiGG, VMH, KEGG or MetaCyc, so a group may be only a fragment of its pathway.

1. rxn03366, EC 1.2.1.-
   H2O + NADP + 5-(2'-Formylethyl)-4,6-dihydroxypicolinate ⇌ NADPH + 2 H+ + 5-(2'-Carboxyethyl)-4,6-dihydroxypicolinate  (cytosol)
   Genes: 1590_._364_._peg_._2783

2. rxn03365, EC 1.2.1.-
   H2O + NAD + 5-(2'-Formylethyl)-4,6-dihydroxypicolinate ⇌ NADH + 2 H+ + 5-(2'-Carboxyethyl)-4,6-dihydroxypicolinate  (cytosol)
   Genes: 1590_._364_._peg_._2783

3. Indole-3-acetamide amidohydrolase, EC 3.5.1.4
   H2O + Indole-3-acetamide → NH3 + Indoleacetate  (cytosol)
   Genes: 1590_._364_._peg_._2272

Genes: 1590_._364_._peg_._2783, 1590_._364_._peg_._2272